One subsystem of Path2Models BMID000000141234, a genome-scale metabolic model of Thermoanaerobacter tengcongensis (strain DSM 15242 / JCM 11007 / NBRC 100824 / MB4): 5 reactions and 4 genes.
The model assigns no subsystems; reactions are grouped by the KEGG pathway of their KEGG reaction, so a group may be only a fragment of its pathway. Arrows are two-way because the pipeline did not curate directions.

1. D-Ribulose-5-phosphate 3-epimerase, EC 5.1.3.1
   D-xylulose 5-phosphate(2-) <=> D-ribulose 5-phosphate(2-)  (intracellular)
   Genes: TTE1498

2. UTP:alpha-D-glucose-1-phosphate uridylyltransferase, EC 2.7.7.9
   H(+) + diphosphate(3-) + UDP-D-glucose(2-) <=> H(+) + UTP (3-) + alpha-D-glucose 1-phosphate(2-)  (intracellular)
   Genes: TTE0732

3. D-glucuronate aldose-ketose-isomerase, EC 5.3.1.12
   D-glucopyranuronate <=> D-fructuronate  (intracellular)
   Genes: TTE1939

4. D-Mannonate:NAD+ 5-oxidoreductase, EC 1.1.1.57
   H(+) + NADH(2-) + D-fructuronate <=> D-mannonate + NAD(+)  (intracellular)
   Genes: TTE1940

5. D-Galacturonate aldose-ketose-isomerase, EC 5.3.1.12
   D-Tagaturonate <=> alpha-D-galacturonate  (intracellular)
   Genes: TTE1939

Subsystem: Pentose and glucuronate interconversions